One subsystem of KBase model GCF_000012585.1, a genome-scale metabolic model of Chlorobium chlorochromatii CaD3: 12 reactions and 12 genes.
The model file names no subsystems; reactions are grouped by the subsystem or pathway that their identifiers have in BiGG, VMH, KEGG or MetaCyc, so a group may be only a fragment of its pathway.

reaction | equation | compartment | EC | gene rule | PMID
acetyl-CoA:L-serine O-acetyltransferase | Acetyl-CoA + L-Serine → CoA + O-Acetyl-L-serine | cytosol | 2.3.1.30 | CAG_RS06595 | -
O3-acetyl-L-serine:hydrogen-sulfide 2-amino-2-carboxyethyltransferase | H2S + O-Acetyl-L-serine → Acetate + L-Cysteine | cytosol | 2.5.1.47, 2.5.1.65 | CAG_RS06580 and CAG_RS08575 | -
5-Methylthio-5-deoxy-D-ribose-1-phosphate ketol-isomerase | methylthioribose-1-phosphate ⇌ methylthioribulose-1-phosphate | cytosol | 5.3.1.23 | CAG_RS07120 | -
O4-succinyl-L-homoserine:hydrogen sulfide S-(3-amino-3-carboxypropyl)transferase | H2S + O-Succinyl-L-homoserine → Succinate + Homocysteine | cytosol | 2.5.1.-, 2.5.1.48 | CAG_RS06575 and CAG_RS06610 | -
5-Methyltetrahydrofolate:L-homocysteine S-methyltransferase | Homocysteine + 5-Methyltetrahydrofolate ⇌ L-Methionine + Tetrahydrofolate | cytosol | 2.1.1.13 | CAG_RS08860 | -
ATP:L-methionine S-adenosyltransferase | H2O + ATP + L-Methionine → Phosphate + PPi + S-Adenosyl-L-methionine + H+ | cytosol | 2.5.1.6 | CAG_RS08135 | -
L-methionine:oxidized-thioredoxin S-oxidoreductase | H2O + L-Methionine + trdox ⇌ L-Methionine S-oxide + trdrd | cytosol | 1.8.4.13, 1.8.4.14 | CAG_RS05055 | -
O-acetyl-L-homoserine acetate-lyase (L-homocysteine forming) | H2S2O3 + O-Acetyl-L-homoserine + trdrd → Acetate + H+ + Sulfite + Homocysteine + trdox | cytosol | - | CAG_RS06575 and CAG_RS06610 | -
S-Adenosyl-L-homocysteine hydrolase | H2O + S-Adenosyl-homocysteine ⇌ Homocysteine + Adenosine | cytosol | 3.3.1.1 | CAG_RS08140 | -
2-keto-4-methylthiobutyrate transamination | L-Glutamate + 4-methylthio 2-oxobutyrate ⇌ 2-Oxoglutarate + L-Methionine | cytosol | 2.6.1.5, 2.6.1.57 | CAG_RS04215 | -
Acetyl-CoA:L-homoserine O-acetyltransferase | Acetyl-CoA + L-Homoserine → CoA + O-Acetyl-L-homoserine | cytosol | 2.3.1.31 | CAG_RS06300 | -
O-acetyl-L-homoserine:hydrogen sulfide S-(3-amino-3-carboxypropyl)transferase | H2S + O-Acetyl-L-homoserine → Acetate + Homocysteine | cytosol | 2.5.1.49, 4.2.99.10 | CAG_RS06575 and CAG_RS06610 | -

Genes: CAG_RS06595, CAG_RS06580, CAG_RS08575, CAG_RS07120, CAG_RS06575, CAG_RS06610, CAG_RS08135, CAG_RS05055, CAG_RS06300, CAG_RS04215, CAG_RS08860, CAG_RS08140

Subsystem: Cysteine and methionine metabolism